A KEGG organism pathway
Organism: Staphylococcus aureus subsp. aureus M013 (CA-MRSA) (Prokaryotes > Bacteria > Bacilli > Staphylococcus)
The steps and any description are KEGG's general ones. This genome's genes are matched to them by orthology.
Only part of this genome's gene assignments is listed here.

Reaction sequence 1 (genes listed for only part of it):
(1) ADP => dADP. dADP + Thioredoxin disulfide + H2O <=> Thioredoxin + ADP (R02017, EC 1.17.4.1). Catalysed by ribonucleoside-diphosphate reductase alpha chain: nrdE (M013TW_0717); ribonucleoside-diphosphate reductase beta chain: nrdF (M013TW_0718).
(2) dADP <=> dATP. Reaction R01137.
(3) New starting compound: GDP => dGDP. dGDP + Thioredoxin disulfide + H2O <=> GDP + Thioredoxin (R02019, EC 1.17.4.1). Catalysed by ribonucleoside-diphosphate reductase alpha chain: nrdE; ribonucleoside-diphosphate reductase beta chain: nrdF.
(4) dGDP <=> dGTP. Reaction R01857.
(5) New starting compound: CDP => dCDP. dCDP + Thioredoxin disulfide + H2O <=> Thioredoxin + CDP (R02024, EC 1.17.4.1). Catalysed by ribonucleoside-diphosphate reductase alpha chain: nrdE; ribonucleoside-diphosphate reductase beta chain: nrdF.
(6) dCDP <=> dCTP. Reaction R02326.
(7) New starting compound: UDP <=> dUDP. dUDP + Thioredoxin disulfide + H2O <=> Thioredoxin + UDP (R02018, EC 1.17.4.1). Catalysed by ribonucleoside-diphosphate reductase alpha chain: nrdE; ribonucleoside-diphosphate reductase beta chain: nrdF.
(8) dUDP <=> dUTP. Reaction R02331.

Reaction sequence 2 (genes listed for only part of it):
(1) IMP => Xanthosine 5'-phosphate. IMP + NAD+ + H2O <=> Xanthosine 5'-phosphate + NADH + H+ (R01130, EC 1.1.1.205). Catalysed by IMP dehydrogenase: guaB (M013TW_0369).
(2) Xanthosine 5'-phosphate => GMP. ATP + Xanthosine 5'-phosphate + Ammonia <=> AMP + Diphosphate + GMP (R01230, EC 6.3.5.2). Catalysed by GMP synthase (glutamine-hydrolysing): guaA (M013TW_0370). Alternatively: ATP + Xanthosine 5'-phosphate + L-Glutamine + H2O <=> AMP + Diphosphate + GMP + L-Glutamate (R01231, EC 6.3.5.2). Catalysed by GMP synthase (glutamine-hydrolysing): guaA.
(3) GMP <=> GDP. Reaction R00332.
(4) GDP <=> GTP. Reaction R00330.

Further reactions:
* Adenosine => Inosine. Adenosine + H2O <=> Inosine + Ammonia (R01560, EC 3.5.4.4). Catalysed by purine-nucleoside/S-methyl-5'-thioadenosine phosphorylase / adenosine deaminase: pgeF (M013TW_1121).
* Inosine <=> Hypoxanthine. Inosine + Orthophosphate <=> Hypoxanthine + alpha-D-Ribose 1-phosphate (R01863, EC 2.4.2.1). Catalysed by purine-nucleoside phosphorylase: deoD (M013TW_0126), deoD (M013TW_2098); purine-nucleoside/S-methyl-5'-thioadenosine phosphorylase / adenosine deaminase: pgeF.
* N6-(1,2-Dicarboxyethyl)-AMP => AMP. N6-(1,2-Dicarboxyethyl)-AMP <=> Fumarate + AMP (R01083, EC 4.3.2.2). Catalysed by adenylosuccinate lyase: purB (M013TW_1945).
* Guanosine <=> Guanine. Guanosine + Orthophosphate <=> Guanine + alpha-D-Ribose 1-phosphate (R02147, EC 2.4.2.1). Catalysed by purine-nucleoside phosphorylase: deoD; purine-nucleoside/S-methyl-5'-thioadenosine phosphorylase / adenosine deaminase: pgeF.
* Adenine <=> AMP. AMP + Diphosphate <=> Adenine + 5-Phospho-alpha-D-ribose 1-diphosphate (R00190, EC 2.4.2.7). Catalysed by adenine phosphoribosyltransferase: M013TW_1655.
* Hypoxanthine => IMP. IMP + Diphosphate <=> Hypoxanthine + 5-Phospho-alpha-D-ribose 1-diphosphate (R01132, EC 2.4.2.8). Catalysed by hypoxanthine phosphoribosyltransferase: hpt (M013TW_0482).
* GMP => IMP. IMP + Ammonia + NADP+ <=> GMP + NADPH + H+ (R01134, EC 1.7.1.7). Catalysed by GMP reductase: guaC (M013TW_1285).
* Deoxyguanosine => dGMP. ATP + Deoxyguanosine <=> ADP + dGMP (R01967, EC 2.7.1.113). Catalysed by deoxyguanosine kinase: M013TW_0544.
* Deoxyguanosine <=> Guanine. Deoxyguanosine + Orthophosphate <=> Guanine + 2-Deoxy-D-ribose 1-phosphate (R01969, EC 2.4.2.1). Catalysed by purine-nucleoside phosphorylase: deoD.
* Guanine => GMP. GMP + Diphosphate <=> Guanine + 5-Phospho-alpha-D-ribose 1-diphosphate (R01229, EC 2.4.2.22, 2.4.2.8). Catalysed by hypoxanthine phosphoribosyltransferase: hpt; xanthine phosphoribosyltransferase: xpt (M013TW_0367).
* Uracil => UMP. UMP + Diphosphate <=> Uracil + 5-Phospho-alpha-D-ribose 1-diphosphate (R00966, EC 2.4.2.9). Catalysed by pyrimidine operon attenuation protein / uracil phosphoribosyltransferase: pyrR (M013TW_1133).
* Cytidine => Uridine. Cytidine + H2O <=> Uridine + Ammonia (R01878, EC 3.5.4.5). Catalysed by cytidine deaminase: cdd (M013TW_1583).
* dCMP => dUMP. dCMP + H2O <=> dUMP + Ammonia (R01663, EC 3.5.4.12). Catalysed by dCMP deaminase: M013TW_1603.
* Deoxycytidine => dCMP. ATP + Deoxycytidine <=> ADP + dCMP (R01666, EC 2.7.1.74). Catalysed by deoxyadenosine/deoxycytidine kinase: M013TW_0543.
* Deoxycytidine => Deoxyuridine. Deoxycytidine + H2O <=> Deoxyuridine + Ammonia (R02485, EC 3.5.4.5). Catalysed by cytidine deaminase: cdd.
* Adenosine <=> Adenine. Adenosine + Orthophosphate <=> Adenine + alpha-D-Ribose 1-phosphate (R01561, EC 2.4.2.1). Catalysed by purine-nucleoside phosphorylase: deoD; purine-nucleoside/S-methyl-5'-thioadenosine phosphorylase / adenosine deaminase: pgeF.
* Xanthine => Xanthosine 5'-phosphate. Xanthosine 5'-phosphate + Diphosphate <=> Xanthine + 5-Phospho-alpha-D-ribose 1-diphosphate (R02142, EC 2.4.2.22, 2.4.2.8). Catalysed by hypoxanthine phosphoribosyltransferase: hpt; xanthine phosphoribosyltransferase: xpt.
* Xanthosine <=> Xanthine. Xanthosine + Orthophosphate <=> Xanthine + alpha-D-Ribose 1-phosphate (R02297, EC 2.4.2.1). Catalysed by purine-nucleoside phosphorylase: deoD.
* ATP => dATP. ATP + Formate <=> dATP + CO2 + H2O (R11634, EC 1.1.98.6). Catalysed by ribonucleoside-triphosphate reductase (formate): nrdD (M013TW_2595).
* GTP => dGTP. GTP + Formate <=> dGTP + CO2 + H2O (R11633, EC 1.1.98.6). Catalysed by ribonucleoside-triphosphate reductase (formate): nrdD.
* UTP => dUTP. UTP + Formate <=> dUTP + CO2 + H2O (R11635, EC 1.1.98.6). Catalysed by ribonucleoside-triphosphate reductase (formate): nrdD.
* CTP => dCTP. CTP + Formate <=> dCTP + CO2 + H2O (R11636, EC 1.1.98.6). Catalysed by ribonucleoside-triphosphate reductase (formate): nrdD.
* Deoxyinosine <=> Hypoxanthine. Deoxyinosine + Orthophosphate <=> Hypoxanthine + 2-Deoxy-D-ribose 1-phosphate (R02748, EC 2.4.2.1). Catalysed by purine-nucleoside phosphorylase: deoD.
* Deoxyadenosine => dAMP. ATP + Deoxyadenosine <=> ADP + dAMP (R02089, EC 2.7.1.76). Catalysed by deoxyadenosine/deoxycytidine kinase: M013TW_0543.
* Deoxyadenosine <=> Adenine. Deoxyadenosine + Orthophosphate <=> Adenine + 2-Deoxy-D-ribose 1-phosphate (R02557, EC 2.4.2.1). Catalysed by purine-nucleoside phosphorylase: deoD.

The pathway described above: Nucleotide metabolism - Staphylococcus aureus subsp. aureus M013 (CA-MRSA)
KEGG pathway suu01232
Class: Pathway map

Modules complete in this genome:
* Adenine ribonucleotide biosynthesis, IMP => ADP,ATP (M00049)
